A KEGG organism pathway
Organism: Rhodopseudomonas palustris TIE-1 (Prokaryotes > Bacteria > Alphaproteobacteria > Rhodopseudomonas)
The steps and any description are KEGG's general ones. This genome's genes are matched to them by orthology.

## Genes
- Rpal_2938: transcription-repair coupling factor [K03723; EC 5.6.2.4]
- Rpal_3156: excinuclease ABC, [K03701]
- Rpal_4824: excinuclease ABC, [K03702]
- Rpal_1362: excinuclease ABC, [K03703]

The pathway described above: Nucleotide excision repair - Rhodopseudomonas palustris TIE-1
KEGG pathway rpt03420
Class: Genetic Information Processing > Replication and repair

Nucleotide excision repair (NER) is a mechanism to recognize and repair bulky DNA damage caused by compounds, environmental carcinogens, and exposure to UV-light. In humans hereditary defects in the NER pathway are linked to at least three diseases: xeroderma pigmentosum (XP), Cockayne syndrome (CS), and trichothiodystrophy (TTD). The repair of damaged DNA involves at least 30 polypeptides within two different sub-pathways of NER known as transcription-coupled repair (TCR-NER) and global genome repair (GGR-NER). TCR refers to the expedited repair of lesions located in the actively transcribed strand of genes by RNA polymerase II (RNAP II). In GGR-NER the first step of damage recognition involves XPC-hHR23B complex together with XPE complex (in prokaryotes, uvrAB complex). The following steps of GGR-NER and TCR-NER are similar.

## Related pathways
- RNA polymerase
